Pyruvate metabolism in Helicobacter pylori UM007
Subsystem of AGORA2 Helicobacter pylori UM007, a genome-scale metabolic model of Helicobacter pylori UM007, version 2.01. It holds 10 reactions and 18 genes.
Reactions are grouped by the subsystem they have in other AGORA2 strains.

- Acetyl-CoA + Carboxybiotin-carboxyl-carrier protein => Holocarboxylase (biotin covalent bound to Lys residue of apoC) + Malonyl-CoA in the cytoplasm. Acetyl-CoA:carbon-dioxide ligase (ADP-forming) (EC 6.4.1.2), encoded by H266_RS0107640 and H266_RS0102190.
- Acetate + ATP <=> Acetyl phosphate + ADP in the cytoplasm. acetate kinase (EC 2.7.2.1), encoded by H266_RS0105740 or WP_024115999.1.
- Acetyl-CoA + phosphate <=> Acetyl phosphate + CoA in the cytoplasm. phosphotransacetylase (EC 2.3.1.8), encoded by WP_024115998.1 or H266_RS0105735.
- Acyl coenzyme A + H2O <=> R total + CoA + 2 H+ in the cytoplasm. Acyl-CoA hydrolase, encoded by H266_RS0103075.
- (R)-Acetoin <=> (S)-Acetoin in the cytoplasm. (R)-Acetoin racemase, encoded by H266_RS0104985 or WP_024115895.1.
- NAD+ + (S)-2-Hydroxyglutarate <=> 2-Oxoglutarate + H+ + NADH in the cytoplasm. (S)-alpha-hydroxyglutarate dehydrogenase, encoded by WP_024115245.1 or H266_RS0107330.
- D-Glyceraldehyde + H+ + NADH <=> Glycerol + NAD+ in the cytoplasm. alcohol dehydrogenase (glycerol) (EC 1.1.1.1), encoded by H266_RS0107120.
- H2O + (R)-S-lactoylglutathionate(1-) => Reduced glutathione + H+ + D-lactate in the cytoplasm. Hydroxyacylglutathione Hydrolase (EC 3.1.2.6), encoded by H266_RS0102020.
- Acetyl-CoA + CO2 + Reduced ferredoxin <=> CoA + Oxidized ferredoxin + H+ + Pyruvate in the cytoplasm. Pyruvate-flavodoxin oxidoreductase (EC 1.2.7.-) (EC 1.2.7.1), encoded by H266_RS0107145 or H266_RS0107160 or H266_RS0107155 or H266_RS0107150.
- 2-Oxobutanoate + H+ + Pyruvate => (S)-2-Aceto-2-hydroxybutanoate + CO2 in the cytoplasm. 2-aceto-2-hydroxybutanoate synthase (EC 2.2.1.6), encoded by WP_024115404.1.